beta-Lactam resistance - Burkholderia mallei 2000031063
KEGG pathway bmai01501
Organism: Burkholderia mallei 2000031063 (Prokaryotes > Bacteria > Betaproteobacteria > Burkholderia)
Genes are placed on KEGG's reference pathway by orthology. The organism may not use every step.
Class: Human Diseases > Drug resistance: antimicrobial

Interactions and regulation (reference wiring, genes placed by orthology)
* Key: -> activation, -| inhibition, => induced expression, =| repressed expression, --- binding, -+- dissociation, ..> indirect effect, -/- lost interaction, ... state change.
* DM57_13085 [ompU] -> beta-Lactam antibiotics
* beta-Lactam antibiotics -| DM57_05870 [mrcA] group (DM57_05870 [mrcA], DM57_06855 [mrcA], DM57_1431 [mrcA], DM57_324 [mrcA]); DM57_2059 [mrdA]; DM57_11290 [ftsI]/DM57_11405 [ftsI]/DM57_1327 [ftsI]; the complex of DM57_2341 [acrB]/DM57_13 [mexY] + DM57_2340 [acrA]/DM57_12 [mexX] + DM57_09270 [tolC] group (DM57_09270 [tolC], DM57_1578 [tolC], DM57_05665 [oprM], DM57_10095 [oprM], DM57_11455 [oprM], DM57_14 [oprM], DM57_1535 [oprM], DM57_156 [oprM], DM57_2342 [oprM], DM57_2991 [oprM])
* beta-Lactam antibiotics -> DM57_1899 [ampG]; oppB group (oppB, oppD, DM57_13725 [oppA], DM57_13715 [oppC], DM57_13705 [oppF]) (indirect effect)
* oppB group -> DM57_2567 [nagZ] (indirect effect)
* DM57_1899 [ampG] -> DM57_2567 [nagZ] (indirect effect)
* DM57_11 [mexZ] =| DM57_12 [mexX]; DM57_13 [mexY]
* DM57_10615 [penP] -| beta-Lactam antibiotics

Genes
* DM57_13085: porin [K08720]
* DM57_1899: hypothetical protein [K08218]
* DM57_2567: beta-hexosaminidase [K01207; EC 3.2.1.52]
* DM57_13725: peptide ABC transporter substrate-binding protein [K15580]
* oppB (DM57_13720): oligopeptide transporter permease [K15581]
* DM57_13715: peptide ABC transporter permease [K15582]
* oppD (DM57_13710): oligopeptide transporter ATP-binding component [K15583]
* DM57_13705: peptide ABC transporter ATP-binding protein [K10823]
* DM57_10615: beta-lactamase [K17836; EC 3.5.2.6]
* DM57_11: TetR family transcriptional regulator [K18129]
* DM57_12: multidrug transporter [K18094]
* DM57_13: multidrug transporter [K18095]
* DM57_2340: hemolysin D [K03585]
* DM57_2341: multidrug transporter [K18138]
* DM57_05665: RND transporter [K18139]
* DM57_10095: RND transporter [K18139]
* DM57_11455: multidrug transporter [K18139]
* DM57_14: multidrug transporter [K18139]
* DM57_1535: RND transporter [K18139]
* DM57_156: MarR family transcriptional regulator [K18139]
* DM57_2342: multidrug transporter [K18139]
* DM57_2991: RND transporter [K18139]
* DM57_09270: membrane protein [K12340]
* DM57_1578: channel protein TolC [K12340]
* DM57_05870: penicillin-binding protein [K05366; EC 2.4.99.28, 3.4.16.4]
* DM57_06855: penicillin-binding protein [K05366; EC 2.4.99.28, 3.4.16.4]
* DM57_1431: penicillin-binding protein [K05366; EC 2.4.99.28, 3.4.16.4]
* DM57_324: penicillin-binding protein [K05366; EC 2.4.99.28, 3.4.16.4]
* DM57_2059: penicillin-binding protein [K05515; EC 3.4.16.4]
* DM57_11290: penicillin-binding protein [K03587; EC 3.4.16.4]
* DM57_11405: cell division protein [K03587; EC 3.4.16.4]
* DM57_1327: cell division protein [K03587; EC 3.4.16.4]
